Carbon fixation in photosynthetic organisms in Zymomonas mobilis subsp. mobilis (strain ATCC 31821 / ZM4 / CP4)
Subsystem of Path2Models BMID000000141262, a genome-scale metabolic model of Zymomonas mobilis subsp. mobilis (strain ATCC 31821 / ZM4 / CP4). It holds 16 reactions and 11 genes.
The model assigns no subsystems; reactions are grouped by the KEGG pathway of their KEGG reaction, so a group may be only a fragment of its pathway. Arrows are two-way because the pipeline did not curate directions.

1. D-fructose-1,6-bisphosphate D-glyceraldehyde-3-phosphate-lyase (glycerone-phosphate-forming), EC 4.1.2.13
   D-fructofuranose 1,6-bisphosphate(4-) <=> D-glyceraldehyde 3-phosphate + glycerone phosphate  (intracellular)
   Genes: ZMO0179
   KEGG R01068, R01070

2. D-glyceraldehyde-3-phosphate:NAD+ oxidoreductase (phosphorylating), EC 1.2.1.12, 1.2.1.13, 1.2.1.59
   H(+) + NADH(2-) + 3-phosphonato-D-glyceroyl phosphate(4-) <=> D-glyceraldehyde 3-phosphate + NAD(+) + phosphate  (intracellular)
   Genes: ZMO0177
   KEGG R01061

3. D-glyceraldehyde-3-phosphate aldose-ketose-isomerase, EC 5.3.1.1
   glycerone phosphate <=> D-glyceraldehyde 3-phosphate  (intracellular)
   Genes: ZMO0465
   KEGG R01015

4. Sedoheptulose-7-phosphate:D-glyceraldehyde-3-phosphate glycolaldehyde transferase, EC 2.2.1.1
   sedoheptulose 7-phosphate(2-) + D-glyceraldehyde 3-phosphate <=> D-xylulose 5-phosphate(2-) + D-ribose 5-phosphate  (intracellular)
   Genes: ZMO0176
   KEGG R01641

5. D-ribose-5-phosphate aldose-ketose-isomerase, EC 5.3.1.20, 5.3.1.6
   D-ribulose 5-phosphate(2-) <=> D-ribose 5-phosphate  (intracellular)
   Genes: ZMO1200
   KEGG R01056

6. D-Ribulose-5-phosphate 3-epimerase, EC 5.1.3.1
   D-xylulose 5-phosphate(2-) <=> D-ribulose 5-phosphate(2-)  (intracellular)
   Genes: ZMO0018
   KEGG R01529

7. D-Fructose 6-phosphate:D-glyceraldehyde-3-phosphate glycolaldehyde transferase, EC 2.2.1.1
   D-xylulose 5-phosphate(2-) + D-erythrose 4-phosphate(2-) <=> D-glyceraldehyde 3-phosphate + beta-D-fructofuranose 6-phosphate(2-)  (intracellular)
   Genes: ZMO0176
   KEGG R01067, R01830

8. D-glyceraldehyde-3-phosphate:NADP+ oxidoreductase (phosphorylating), EC 1.2.1.13, 1.2.1.59
   H(+) + 3-phosphonato-D-glyceroyl phosphate(4-) + NADPH <=> NADP(+) + D-glyceraldehyde 3-phosphate + phosphate  (intracellular)
   Genes: ZMO0177
   KEGG R01063

9. D-Fructose-1,6-bisphosphate 1-phosphohydrolase, EC 3.1.3.11
   H2O + D-fructofuranose 1,6-bisphosphate(4-) <=> beta-D-fructofuranose 6-phosphate(2-) + phosphate  (intracellular)
   Genes: ZMO0482
   KEGG R00762, R04780

10. (S)-malate:NAD+ oxidoreductase (decarboxylating), EC 1.1.1.38, 1.1.1.39, 1.1.1.40, 4.1.1.3
   NAD(+) + (S)-malate <=> NADH(2-) + CO(2) + pyruvate  (intracellular)
   Genes: ZMO1955
   KEGG R00214

11. phosphate:oxaloacetate carboxy-lyase (adding phosphate;phosphoenolpyruvate-forming), EC 4.1.1.31
   H(+) + oxaloacetate + phosphate <=> CO(2) + H2O + phosphoenolpyruvate  (intracellular)
   Genes: ZMO1496
   KEGG R00345

12. ATP:oxaloacetate carboxy-lyase (transphosphorylating;phosphoenolpyruvate-forming), EC 4.1.1.49
   CO(2) + ADP + phosphoenolpyruvate <=> ATP + oxaloacetate  (intracellular)
   Genes: ZMO1496
   KEGG R00341

13. L-Aspartate:2-oxoglutarate aminotransferase, EC 2.6.1.1
   oxaloacetate + L-glutamate <=> 2-oxoglutarate + L-aspartate(1-)  (intracellular)
   Genes: ZMO0342
   KEGG R00355

14. L-Alanine:2-oxoglutarate aminotransferase, EC 2.6.1.2
   pyruvate + L-glutamate <=> 2-oxoglutarate + L-alanine zwitterion  (intracellular)
   Genes: ZMO0342
   KEGG R00258

15. Sedoheptulose 1,7-bisphosphate D-glyceraldehyde-3-phosphate-lyase, EC 4.1.2.-, 4.1.2.13
   D-erythrose 4-phosphate(2-) + glycerone phosphate <=> sedoheptulose 1,7-bisphosphate(4-)  (intracellular)
   Genes: ZMO0179
   KEGG R01829

16. ATP:3-phospho-D-glycerate 1-phosphotransferase, EC 2.7.2.3
   3-phosphonato-D-glyceroyl phosphate(4-) + ADP <=> 3-phospho-D-glycerate + ATP  (intracellular)
   Genes: ZMO0178
   KEGG R01512